GCA_000024945.1 (dienerlab/2026_strain_course): BIFIDOSHUNT2
Organism: an organism or community that the file does not name
25 reactions and 12 genes.

1. ATP:acetate phosphotransferase, EC 2.7.2.1
   ATP + Acetate <-> ADP + Acetylphosphate  (cytosol)
   Genes: CP001820_1_1232

2. 2-phospho-D-glycerate hydro-lyase (phosphoenolpyruvate-forming), EC 4.2.1.11
   2-Phospho-D-glycerate <-> H2O + Phosphoenolpyruvate  (cytosol)
   Genes: CP001820_1_1087

3. ATP:pyruvate 2-O-phosphotransferase, EC 2.7.1.40
   H+ + ADP + Phosphoenolpyruvate -> Pyruvate + ATP  (cytosol)
   Genes: CP001820_1_1407

4. (S)-Lactate:NAD+ oxidoreductase, EC 1.1.1.27
   NAD + L-Lactate <-> H+ + Pyruvate + NADH  (cytosol)
   Genes: CP001820_1_1653 or CP001820_1_1654 or CP001820_1_499

5. GTP:pyruvate 2-O-phosphotransferase, EC 2.7.1.40
   H+ + Phosphoenolpyruvate + GDP -> Pyruvate + GTP  (cytosol)
   Genes: CP001820_1_1407

6. CTP:pyruvate 2-O-phosphotransferase, EC 2.7.1.40
   H+ + Phosphoenolpyruvate + CDP -> Pyruvate + CTP  (cytosol)
   Genes: CP001820_1_1407

7. UTP:pyruvate 2-O-phosphotransferase, EC 2.7.1.40
   H+ + UDP + Phosphoenolpyruvate -> Pyruvate + UTP  (cytosol)
   Genes: CP001820_1_1407

8. ITP:pyruvate 2-O-phosphotransferase, EC 2.7.1.40
   H+ + Phosphoenolpyruvate + IDP -> Pyruvate + ITP  (cytosol)
   Genes: CP001820_1_1407

9. dATP:pyruvate 2-O-phosphotransferase, EC 2.7.1.40
   H+ + Phosphoenolpyruvate + dADP -> Pyruvate + dATP  (cytosol)
   Genes: CP001820_1_1407

10. dGTP:pyruvate 2-O-phosphotransferase, EC 2.7.1.40
   H+ + Phosphoenolpyruvate + dGDP -> Pyruvate + dGTP  (cytosol)
   Genes: CP001820_1_1407

11. NTP:pyruvate O2-phosphotransferase, EC 2.7.1.40
   H+ + Phosphoenolpyruvate + NDP -> Pyruvate + NTP  (cytosol)
   Genes: CP001820_1_1407

12. D-glucose-6-phosphate aldose-ketose-isomerase, EC 5.3.1.9
   D-glucose-6-phosphate <-> D-fructose-6-phosphate  (cytosol)
   Genes: CP001820_1_660

13. sedoheptulose-7-phosphate:D-glyceraldehyde-3-phosphate glyceronetransferase, EC 2.2.1.2
   Glyceraldehyde3-phosphate + Sedoheptulose7-phosphate <-> D-fructose-6-phosphate + D-Erythrose4-phosphate  (cytosol)
   Genes: CP001820_1_516

14. beta-D-Glucose 6-phosphate ketol-isomerase, EC 5.3.1.9
   beta-D-Glucose 6-phosphate <-> D-fructose-6-phosphate  (cytosol)
   Genes: CP001820_1_660

15. D-Glyceraldehyde-3-phosphate:NAD+ oxidoreductase(phosphorylating), EC 1.2.1.12
   Phosphate + NAD + Glyceraldehyde3-phosphate <-> H+ + NADH + 1,3-Bisphospho-D-glycerate  (cytosol)
   Genes: CP001820_1_1091

16. ATP:3-phospho-D-glycerate 1-phosphotransferase, EC 2.7.2.3
   ATP + 3-Phosphoglycerate <-> ADP + 1,3-Bisphospho-D-glycerate  (cytosol)
   Genes: CP001820_1_1090

17. 3-phospho-D-glycerate 1,2-phosphomutase, EC 5.4.2.11
   H+ + 1,3-Bisphospho-D-glycerate -> DPG  (cytosol)

18. 2,3-bisphospho-D-glycerate 2-phosphohydrolase, EC 5.4.2.11
   H2O + DPG -> Phosphate + 2 H+ + 3-Phosphoglycerate  (cytosol)

19. 2-Phospho-D-glycerate 2,3-phosphomutase, EC 5.4.2.12
   2-Phospho-D-glycerate <-> 3-Phosphoglycerate  (cytosol)
   Genes: CP001820_1_1088

20. D-Ribulose-5-phosphate 3-epimerase, EC 5.1.3.1
   D-Ribulose5-phosphate <-> D-Xylulose5-phosphate  (cytosol)
   Genes: CP001820_1_856

21. alpha-D-Glucose 6-phosphate ketol-isomerase, EC 5.3.1.9
   D-glucose-6-phosphate <-> beta-D-Glucose 6-phosphate  (cytosol)
   Genes: CP001820_1_660

22. 3-Mercaptolactate:NAD+ oxidoreductase, EC 1.1.1.27
   NAD + 3-Mercaptolactate <-> H+ + NADH + Mercaptopyruvate  (cytosol)
   Genes: CP001820_1_1653 or CP001820_1_1654 or CP001820_1_499

23. 3-Phospho-D-erythronate hydro-lyase, EC 4.2.1.11
   3-Phospho-D-erythronate <-> H2O + Phosphoenol-4-deoxy-3-tetrulosonate  (cytosol)
   Genes: CP001820_1_1087

24. alpha-D-Glucose 6-phosphate ketol-isomerase, EC 5.3.1.9
   6-O-phosphonato-alpha-D-glucopyranose <-> 6-O-phosphonato-beta-D-fructofuranose  (cytosol)
   Genes: CP001820_1_660

25. Ribulose Phosphate 3 Epimerase, EC 5.1.3.1
   L-ribulose-5-phosphate <-> L-Xylulose 5-phosphate  (cytosol)
   Genes: CP001820_1_856

Genes: CP001820_1_1407, CP001820_1_1232, CP001820_1_1087, CP001820_1_1653, CP001820_1_1654, CP001820_1_499, CP001820_1_660, CP001820_1_1091, CP001820_1_1090, CP001820_1_1088, CP001820_1_856, CP001820_1_516